One subsystem of gapfilled (petemeng/metagenomics-best-practices), a genome-scale metabolic model of an organism or community that the file does not name: 9 reactions and 4 genes.
The model file names no subsystems; reactions are grouped by the subsystem or pathway that their identifiers have in BiGG, VMH, KEGG or MetaCyc, so a group may be only a fragment of its pathway.

reaction | equation | compartment | EC | gene rule | PMID
TNT nitroreductase 4 Hydroxylamino 2 6 dinitrotoluene | H+ + 2 NADPH + 2 4 6 Trinitrotoluene -> 4 Hydroxylamino 2 6 dinitrotoluene + H2O + 2 NADP+ | cytosol | - | SGB_021__k141_10811_11 | -
2 4 6 dinitrotoluene meisenheimer dihydrideTNT derived hydroxylamines condensation | 4 Hydroxylamino 2 6 dinitrotoluene + 2 4 6 trinitrotoluene Meisenheimer dihydride complex -> N N bis 3 5 dinitrotolyl amine + H2O + Nitrite | cytosol | - | none (spontaneous) | -
N N bis 3 5 dinitrotolyl  amine extrusion pump | N N bis 3 5 dinitrotolyl amine [cytosol] + H+ [periplasm] -> N N bis 3 5 dinitrotolyl amine [extracellular space] + H+ [cytosol] | several | - | SGB_021__k141_10811_15 and SGB_021__k141_46752_15 and SGB_021__k141_46752_16 | -
TNT nitroreductase 2 Hydroxylamino 4 6 dinitrotoluene | H+ + 2 NADPH + 2 4 6 Trinitrotoluene -> 2 Hydroxylamino 4 6 dinitrotoluene + H2O + 2 NADP+ | cytosol | - | SGB_021__k141_10811_11 | -
2 4 6 dinitrotoluene meisenheimer dihydrideTNT derived hydroxylamines condensation | 2 Hydroxylamino 4 6 dinitrotoluene + 2 4 6 trinitrotoluene Meisenheimer dihydride complex -> N 2 methyl 3 5 dinitrophenyl 4 methyl 3 5 dinitroaniline + H2O + Nitrite | cytosol | - | none (spontaneous) | -
N  2 methyl 3 5 dinitrophenyl  4 methyl 3 5 dinitroaniline extrusion pump | N 2 methyl 3 5 dinitrophenyl 4 methyl 3 5 dinitroaniline [cytosol] + H+ [periplasm] -> N 2 methyl 3 5 dinitrophenyl 4 methyl 3 5 dinitroaniline [extracellular space] + H+ [cytosol] | several | - | SGB_021__k141_10811_15 and SGB_021__k141_46752_15 and SGB_021__k141_46752_16 | -
TNT nitroreductase Meisenheimer monohydride complex forming | H+ + NADPH + 2 2 4 6 Trinitrotoluene -> NADP+ + 2 2 4 6 Trinitrotoluene Meisenheimer monohydride complex | cytosol | - | SGB_021__k141_10811_11 | -
TNT nitroreductase Meisenheimer dihydride complex forming | H+ + NADPH + 2 2 4 6 Trinitrotoluene Meisenheimer monohydride complex -> NADP+ + 2 2 4 6 trinitrotoluene Meisenheimer dihydride complex | cytosol | - | SGB_021__k141_10811_11 | -
2 4 6 trinitrotoluene extrusion pump | H+ [periplasm] + 2 4 6 Trinitrotoluene [cytosol] -> H+ [cytosol] + 2 4 6 Trinitrotoluene [extracellular space] | several | - | SGB_021__k141_10811_15 and SGB_021__k141_46752_15 and SGB_021__k141_46752_16 | -

Genes: SGB_021__k141_10811_15, SGB_021__k141_46752_15, SGB_021__k141_46752_16, SGB_021__k141_10811_11

Subsystem: Xenobiotic tolerance